Pathway: Biosynthesis of nucleotide sugars - Actinocatenispora thailandica
KEGG pathway atl01250
Organism: Actinocatenispora thailandica (Prokaryotes > Bacteria > Actinomycetota > Actinocatenispora)
Projected from a reference pathway through KEGG orthologs, so not all of it need apply to this organism.
Class: Pathway map

UDP-MurNAc biosynthesis, Fru-6P => UDP-MurNAc (module M00995, complete in this genome)
Step 1: D-Fructose 6-phosphate => D-Glucosamine 6-phosphate. L-Glutamine + D-Fructose 6-phosphate <=> L-Glutamate + D-Glucosamine 6-phosphate (R00768, EC 2.6.1.16). Catalysed by glutamine---fructose-6-phosphate transaminase (isomerizing): Athai_44080, glmS (Athai_53340).
Step 2: D-Glucosamine 6-phosphate => alpha-D-Glucosamine 1-phosphate. alpha-D-Glucosamine 1-phosphate <=> D-Glucosamine 6-phosphate (R02060, EC 5.4.2.10). Catalysed by phosphoglucosamine mutase: glmM (Athai_53380).
Step 3: alpha-D-Glucosamine 1-phosphate => N-Acetyl-alpha-D-glucosamine 1-phosphate. Acetyl-CoA + alpha-D-Glucosamine 1-phosphate <=> CoA + N-Acetyl-alpha-D-glucosamine 1-phosphate (R05332, EC 2.3.1.157). Catalysed by bifunctional UDP-N-acetylglucosamine pyrophosphorylase / glucosamine-1-phosphate N-acetyltransferase: glmU (Athai_04560).
Step 4: N-Acetyl-alpha-D-glucosamine 1-phosphate => UDP-N-acetyl-alpha-D-glucosamine. UTP + N-Acetyl-alpha-D-glucosamine 1-phosphate <=> Diphosphate + UDP-N-acetyl-alpha-D-glucosamine (R00416, EC 2.7.7.23). Catalysed by bifunctional UDP-N-acetylglucosamine pyrophosphorylase / glucosamine-1-phosphate N-acetyltransferase: glmU.
Step 5: UDP-N-acetyl-alpha-D-glucosamine => UDP-N-acetyl-3-(1-carboxyvinyl)-D-glucosamine. Phosphoenolpyruvate + UDP-N-acetyl-alpha-D-glucosamine <=> UDP-N-acetyl-3-(1-carboxyvinyl)-D-glucosamine + Orthophosphate (R00660, EC 2.5.1.7). Catalysed by UDP-N-acetylglucosamine 1-carboxyvinyltransferase: Athai_11800, murA_1 (Athai_35600), murA_2 (Athai_42270).
Step 6: UDP-N-acetyl-3-(1-carboxyvinyl)-D-glucosamine => UDP-N-acetylmuramate. UDP-N-acetylmuramate + NAD+ <=> UDP-N-acetyl-3-(1-carboxyvinyl)-D-glucosamine + NADH + H+ (R03191, EC 1.3.1.98). Catalysed by UDP-N-acetylmuramate dehydrogenase: murB (Athai_00750). Alternatively: UDP-N-acetylmuramate + NADP+ <=> UDP-N-acetyl-3-(1-carboxyvinyl)-D-glucosamine + NADPH + H+ (R03192, EC 1.3.1.98). Catalysed by UDP-N-acetylmuramate dehydrogenase: murB.

GDP-Man biosynthesis, Fru-6P => GDP-Man (module M01000, complete in this genome)
Step 1: D-Fructose 6-phosphate <=> D-Mannose 6-phosphate. D-Mannose 6-phosphate <=> D-Fructose 6-phosphate (R00772, EC 5.3.1.8). Catalysed by mannose-6-phosphate isomerase: Athai_49410; glucose/mannose-6-phosphate isomerase: Athai_49430.
Step 2: D-Mannose 6-phosphate <=> D-Mannose 1-phosphate (R01818, EC 5.4.2.8). Catalysed by phosphomannomutase: Athai_06530, manB (Athai_49450).
Step 3: D-Mannose 1-phosphate => GDP-mannose. GTP + D-Mannose 1-phosphate <=> Diphosphate + GDP-mannose (R00885, EC 2.7.7.13). Catalysed by mannose-1-phosphate guanylyltransferase: Athai_49570.

UDP-Gal biosynthesis, Gal => UDP-Gal (module M00554, complete in this genome)
Step 1: alpha-D-Galactose => alpha-D-Galactose 1-phosphate. ATP + alpha-D-Galactose <=> ADP + alpha-D-Galactose 1-phosphate (R01092, EC 2.7.1.6). Catalysed by galactokinase: galK (Athai_52040).
Step 2: alpha-D-Galactose 1-phosphate => UDP-alpha-D-galactose. UDP-glucose + alpha-D-Galactose 1-phosphate <=> D-Glucose 1-phosphate + UDP-alpha-D-galactose (R00955, EC 2.7.7.12). Catalysed by UDPglucose--hexose-1-phosphate uridylyltransferase: galT (Athai_52020).

UDP-Glc biosynthesis, Glc => UDP-Glc (module M00549, partly present)
Step 1: alpha-D-Glucose => alpha-D-Glucose 6-phosphate. ATP + alpha-D-Glucose <=> ADP + alpha-D-Glucose 6-phosphate (R01786, EC 2.7.1.2). Catalysed by glucokinase: Athai_02610, Athai_27220, Athai_41800, Athai_44430. Alternatively: Polyphosphate + alpha-D-Glucose <=> Polyphosphate + alpha-D-Glucose 6-phosphate (R02189, EC 2.7.1.63). Catalysed by polyphosphate glucokinase: Athai_27120.
Step 2: alpha-D-Glucose 6-phosphate => D-Glucose 1-phosphate. Reaction R00959. No gene is listed for this step.
Step 3: D-Glucose 1-phosphate => UDP-glucose. UTP + D-Glucose 1-phosphate <=> Diphosphate + UDP-glucose (R00289, EC 2.7.7.9). Catalysed by UTP--glucose-1-phosphate uridylyltransferase: Athai_04260, Athai_26780.

UDP-MurNAc biosynthesis, anhMurNAc => UDP-MurNAc (module M00996, partly present)
Step 1: 1,6-Anhydro-N-acetyl-beta-muramate => N-Acetylmuramic acid 6-phosphate. ATP + 1,6-Anhydro-N-acetyl-beta-muramate + H2O <=> ADP + N-Acetylmuramic acid 6-phosphate (R12755, EC 2.7.1.170). Catalysed by anhydro-N-acetylmuramic acid kinase: anmK (Athai_34760).
Step 2: N-Acetylmuramic acid 6-phosphate => N-Acetylmuramate. Reaction R11785. No gene is listed for this step.
Step 3: N-Acetylmuramate => N-Acetylmuramic acid alpha-1-phosphate. Reaction R11024. No gene is listed for this step.
Step 4: N-Acetylmuramic acid alpha-1-phosphate => UDP-N-acetylmuramate. N-Acetylmuramic acid alpha-1-phosphate + UTP <=> UDP-N-acetylmuramate + Diphosphate (R11025, EC 2.7.7.99). Catalysed by N-acetyl-alpha-D-muramate 1-phosphate uridylyltransferase: galF (Athai_42040).

Further reactions
  UDP-N-acetyl-alpha-D-glucosamine => UDP-2-acetamido-2,6-dideoxy-beta-L-arabino-hexos-4-ulose. UDP-N-acetyl-alpha-D-glucosamine <=> UDP-2-acetamido-2,6-dideoxy-beta-L-arabino-hexos-4-ulose + H2O (R09697, EC 4.2.1.115). Catalysed by UDP-N-acetylglucosamine 4,6-dehydratase: rkpL (Athai_39690).
  dTDP-3,4-dioxo-2,6-dideoxy-D-glucose => dTDP-4-oxo-2,6-dideoxy-D-allose. dTDP-3,4-dioxo-2,6-dideoxy-D-glucose + NADPH + H+ <=> dTDP-4-oxo-2,6-dideoxy-D-allose + NADP+ (R11051, EC 1.1.1.-). Catalysed by NDP-hexose C3-ketoreductase / dTDP-4-oxo-2-deoxy-alpha-D-pentos-2-ene 2,3-reductase: Athai_65830.
  dTDP-glucose => dTDP-4-oxo-6-deoxy-D-glucose. dTDP-glucose <=> dTDP-4-oxo-6-deoxy-D-glucose + H2O (R06513, EC 4.2.1.46). Catalysed by dTDP-glucose 4,6-dehydratase: Athai_32230.
  D-Glucose 1-phosphate => CDP-glucose. CTP + D-Glucose 1-phosphate <=> Diphosphate + CDP-glucose (R00956, EC 2.7.7.33). Catalysed by glucose-1-phosphate cytidylyltransferase: Athai_13590.
  CDP-4-dehydro-6-deoxy-D-glucose => CDP-4-dehydro-3,6-dideoxy-D-glucose. CDP-4-dehydro-3,6-dideoxy-D-glucose + NAD+ + H2O <=> CDP-4-dehydro-6-deoxy-D-glucose + NADH + H+ (R03391, EC 1.17.1.1). Catalysed by CDP-4-dehydro-6-deoxyglucose reductase, E1: rfbH (Athai_13700).
  CDP-4-dehydro-6-deoxy-D-glucose => CDP-4-dehydro-3,6-dideoxy-D-glucose. CDP-4-dehydro-3,6-dideoxy-D-glucose + NADP+ + H2O <=> CDP-4-dehydro-6-deoxy-D-glucose + NADPH + H+ (R03392, EC 1.17.1.1). Catalysed by CDP-4-dehydro-6-deoxyglucose reductase, E1: rfbH.
  CDP-3,6-dideoxy-D-glucose <=> CDP-3,6-dideoxy-D-mannose (R04266, EC 5.1.3.10). Catalysed by CDP-paratose 2-epimerase: Athai_57920.
  UDP-N-acetyl-alpha-D-glucosamine => UDP-N-acetyl-2-amino-2-deoxy-D-glucuronate. UDP-N-acetyl-alpha-D-glucosamine + 2 NAD+ + H2O <=> UDP-N-acetyl-2-amino-2-deoxy-D-glucuronate + 2 NADH + 2 H+ (R00421, EC 1.1.1.136). Catalysed by UDP-N-acetyl-D-glucosamine dehydrogenase: Athai_17730.
  UDP-N-acetyl-2-amino-2-deoxy-D-glucuronate => UDP-2-acetamido-2-deoxy-alpha-D-ribo-hex-3-uluronate. UDP-N-acetyl-2-amino-2-deoxy-D-glucuronate + NAD+ <=> UDP-2-acetamido-2-deoxy-alpha-D-ribo-hex-3-uluronate + NADH + H+ (R10140, EC 1.1.1.335). Catalysed by UDP-N-acetyl-2-amino-2-deoxyglucuronate dehydrogenase: Athai_37850.
  GDP-4-dehydro-6-deoxy-D-mannose => GDP-4-amino-4,6-dideoxy-alpha-D-mannose. GDP-4-amino-4,6-dideoxy-alpha-D-mannose + 2-Oxoglutarate <=> GDP-4-dehydro-6-deoxy-D-mannose + L-Glutamate (R10460, EC 2.6.1.102). Catalysed by perosamine synthetase: Athai_52260.
  dTDP-4-dehydro-beta-L-rhamnose => dTDP-L-rhamnose. dTDP-L-rhamnose + NADP+ <=> dTDP-4-dehydro-beta-L-rhamnose + NADPH + H+ (R02777, EC 1.1.1.133). Catalysed by dTDP-4-dehydrorhamnose reductase: Athai_27780.
  UDP-glucose => UDP-glucuronate. UDP-glucose + H2O + 2 NAD+ <=> UDP-glucuronate + 2 NADH + 2 H+ (R00286, EC 1.1.1.22). Catalysed by UDPglucose 6-dehydrogenase: Athai_49800.
  UDP-glucose <=> UDP-alpha-D-galactose (R00291, EC 5.1.3.2). Catalysed by UDP-glucose 4-epimerase: Athai_01770, Athai_17790, wcaG (Athai_20160), Athai_52030.
  D-Glucose 1-phosphate => ADP-glucose. ATP + D-Glucose 1-phosphate <=> Diphosphate + ADP-glucose (R00948, EC 2.7.7.27). Catalysed by glucose-1-phosphate adenylyltransferase: glgC (Athai_43620).
  dTDP-6-deoxy-beta-L-talose <=> dTDP-L-rhamnose (R10279, EC 5.1.3.25). Catalysed by dTDP-L-rhamnose 4-epimerase: Athai_08710.
  alpha-D-Glucose 6-phosphate <=> D-Fructose 6-phosphate (R13199, EC 5.3.1.9). Catalysed by glucose-6-phosphate isomerase: pgi (Athai_41000); glucose/mannose-6-phosphate isomerase: Athai_49430.
  D-Fructose => D-Fructose 6-phosphate. ATP + D-Fructose <=> ADP + D-Fructose 6-phosphate (R00760, EC 2.7.1.4). Catalysed by fructokinase: Athai_58870.

Modules complete in this genome
  UDP-Gal biosynthesis, Gal => UDP-Gal (M00554)
  UDP-GlcNAc biosynthesis, prokaryotes, Fru-6P => UDP-GlcNAc (M00909)
  UDP-MurNAc biosynthesis, Fru-6P => UDP-MurNAc (M00995)
  GDP-Man biosynthesis, Fru-6P => GDP-Man (M01000)
